AGORA 1.03 Escherichia coli str. K-12 substr. MG1655: Pentose and glucuronate interconversions
Organism: Escherichia coli str. K-12 substr. MG1655
17 reactions and 20 genes.

1. arabinose-5-phosphate isomerase (A5PISO), EC 5.3.1.13
   D-ribulose 5-phosphate(2-) <-> D-Arabinose 5-phosphate  (cytosol)
   Genes: 511145.12.peg.3291

2. altronate hydrolase (ALTRH), EC 4.2.1.7
   D-Altronate -> 2-Dehydro-3-deoxy-D-gluconate + H2O  (cytosol)
   Genes: 511145.12.peg.3186

3. 2-dehydro-3-deoxygluconokinase (DDGLK), EC 2.7.1.178, 2.7.1.45
   2-Dehydro-3-deoxy-D-gluconate + ATP -> 2-Dehydro-3-deoxy-D-gluconate 6-phosphate + ADP + H+  (cytosol)
   Genes: 511145.12.peg.3636

4. L-arabinose isomerase (ARAI), EC 5.3.1.4, 5.3.1.5
   L-arabinose <-> L-Ribulose  (cytosol)
   Genes: 511145.12.peg.64

5. glucuronate isomerase (D-glucuronate) (GUI1), EC 5.3.1.12
   D-glucuronate <-> D-Fructuronate  (cytosol)
   Genes: 511145.12.peg.3187

6. Mannonate oxidoreductase (MANAO), EC 1.1.1.57
   D-Mannonate + NAD+ <-> D-Fructuronate + H+ + NADH  (cytosol)
   Genes: 511145.12.peg.1612 or 511145.12.peg.2260 or 511145.12.peg.4464

7. glucuronate isomerase (D-galacturonate) (GUI2), EC 5.3.1.12
   D-Galacturonate <-> D-Tagaturonate  (cytosol)
   Genes: 511145.12.peg.3187

8. tagaturonate reductase (TAGURr), EC 1.1.1.58
   D-Altronate + NAD+ <-> H+ + NADH + D-Tagaturonate  (cytosol)
   Genes: 511145.12.peg.1589

9. 3-keto-L-gulonate 6-phosphate decarboxylase (KG6PDC), EC 4.1.1.85
   3-keto-L-gulonate-6-phosphate + H+ -> CO2 + L-Xylulose 5-phosphate  (cytosol)
   Genes: 511145.12.peg.4328

10. L-ribulose-5-phosphate 3-epimerase (RB5PE)
   L-Ribulose 5-phosphate <-> L-Xylulose 5-phosphate  (cytosol)
   Genes: 511145.12.peg.3479 or 511145.12.peg.4329 or 511145.12.peg.4437

11. D-mannonate hydrolyase (MNNH), EC 4.2.1.8
   D-Mannonate -> 2-Dehydro-3-deoxy-D-gluconate + H2O  (cytosol)
   Genes: 511145.12.peg.4463

12. L-ribulose-phosphate 4-epimerase (RBP4E), EC 5.1.3.4
   L-Ribulose 5-phosphate <-> D-xylulose 5-phosphate(2-)  (cytosol)
   Genes: 511145.12.peg.3698 or 511145.12.peg.63

13. Rhamnulokinase (RMK2)
   ATP + L-xylulose <-> ADP + H+ + L-Xylulose 1-phosphate  (cytosol)
   Genes: 511145.12.peg.4019

14. UDPglucoseNAD+ oxidoreductase (UDPGDr)
   H2O + 2 NAD+ + UDPglucose <-> 3 H+ + 2 NADH + UDP-D-glucuronate  (cytosol)
   Genes: 511145.12.peg.2105

15. xylose isomerase (XYLI1), EC 5.3.1.5
   aldehydo-D-xylose <-> D-xylulose  (cytosol)
   Genes: 511145.12.peg.3680

16. 3-Dehydro-L-gulonate:NAD+ 2-oxidoreductase (3DGUR)
   3-dehydro-L-gulonate + NADP+ <-> (4R,5S)-4,5,6-trihydroxy-2,3-dioxohexanoate + H+ + NADPH  (cytosol)
   Genes: 511145.12.peg.3690

17. 2,3 dioxo-L-gulonate reductase (DOGULNR), EC 1.1.1.130
   (4R,5S)-4,5,6-trihydroxy-2,3-dioxohexanoate + H+ + NADH -> 3-dehydro-L-gulonate + NAD+  (cytosol)
   Genes: 511145.12.peg.3690